Amino sugar and nucleotide sugar metabolism - Thauera sp. JM12B12
KEGG pathway thaj00520
Organism: Thauera sp. JM12B12 (Prokaryotes > Bacteria > Betaproteobacteria > Thauera)
Genes are placed on KEGG's reference pathway by orthology. The organism may not use every step.
Only part of this genome's gene assignments is listed here.
Class: Metabolism > Glycan biosynthesis and metabolism

## UDP-MurNAc biosynthesis, Fru-6P => UDP-MurNAc (module M00995, complete in this genome)
Step 1: D-Fructose 6-phosphate => D-Glucosamine 6-phosphate. L-Glutamine + D-Fructose 6-phosphate <=> L-Glutamate + D-Glucosamine 6-phosphate (R00768, EC 2.6.1.16). Catalysed by glutamine---fructose-6-phosphate transaminase (isomerizing): glmS (AAG895_03585).
Step 2: D-Glucosamine 6-phosphate <=> alpha-D-Glucosamine 1-phosphate. Reaction R02060.
Step 3: alpha-D-Glucosamine 1-phosphate => N-Acetyl-alpha-D-glucosamine 1-phosphate. Acetyl-CoA + alpha-D-Glucosamine 1-phosphate <=> CoA + N-Acetyl-alpha-D-glucosamine 1-phosphate (R05332, EC 2.3.1.157). Catalysed by bifunctional UDP-N-acetylglucosamine pyrophosphorylase / glucosamine-1-phosphate N-acetyltransferase: glmU (AAG895_03580).
Step 4: N-Acetyl-alpha-D-glucosamine 1-phosphate => UDP-N-acetyl-alpha-D-glucosamine. UTP + N-Acetyl-alpha-D-glucosamine 1-phosphate <=> Diphosphate + UDP-N-acetyl-alpha-D-glucosamine (R00416, EC 2.7.7.23). Catalysed by bifunctional UDP-N-acetylglucosamine pyrophosphorylase / glucosamine-1-phosphate N-acetyltransferase: glmU.
Step 5: UDP-N-acetyl-alpha-D-glucosamine => UDP-N-acetyl-3-(1-carboxyvinyl)-D-glucosamine. Phosphoenolpyruvate + UDP-N-acetyl-alpha-D-glucosamine <=> UDP-N-acetyl-3-(1-carboxyvinyl)-D-glucosamine + Orthophosphate (R00660, EC 2.5.1.7). Catalysed by UDP-N-acetylglucosamine 1-carboxyvinyltransferase: murA (AAG895_16200).
Step 6: UDP-N-acetyl-3-(1-carboxyvinyl)-D-glucosamine => UDP-N-acetylmuramate. Reaction R03191 or R03192.

## Further reactions
  D-Glucose 1-phosphate <=> UDP-glucose. UTP + D-Glucose 1-phosphate <=> Diphosphate + UDP-glucose (R00289, EC 2.7.7.9). Catalysed by UTP--glucose-1-phosphate uridylyltransferase: galU (AAG895_09040).
  UDP-glucose <=> UDP-alpha-D-galactose (R00291, EC 5.1.3.2). Catalysed by UDP-glucose 4-epimerase: galE (AAG895_04835).

## Modules complete in this genome
  UDP-GlcNAc biosynthesis, prokaryotes, Fru-6P => UDP-GlcNAc (M00909)
  UDP-MurNAc biosynthesis, Fru-6P => UDP-MurNAc (M00995)
